Nitrogen metabolism - Rhizobium leguminosarum bv. trifolii WSM1689
KEGG pathway rlb00910
Organism: Rhizobium leguminosarum bv. trifolii WSM1689 (Prokaryotes > Bacteria > Alphaproteobacteria > Rhizobium)
Genes are placed on KEGG's reference pathway by orthology. The organism may not use every step.
Class: Metabolism > Energy metabolism

The biological process of the nitrogen cycle is a complex interplay among different microorganisms catalyzing different reactions, where nitrogen is found in various oxidation states ranging from +5 in nitrate to -3 in ammonia. The core nitrogen cycle involves four reduction pathways and two oxidation pathways. Nitrogen fixation is the process of reducing atmospheric molecular nitrogen to ammonia, a biologically useful reduced form incorporated into amino acids and other vital compounds. The ability of fixing atmospheric nitrogen by the nitrogenase enzyme complex is present in restricted prokaryotes (diazotrophs). The other reduction pathways are assimilatory nitrate reduction and dissimilatory nitrate reduction both for conversion to ammonia, and denitrification. Denitrification is a respiration in which nitrate or nitrite is reduced as a terminal electron acceptor under low oxygen or anoxic conditions, producing gaseous nitrogen compounds (N2, NO and N2O) to the atmosphere. The two oxidation pathways are nitrification and anaerobic ammonium oxidation (anammox). Nitrification is the oxidation of ammonia (NH3) with oxygen into nitrite followed by the oxidation of nitrite into nitrate. The first step is performed by ammonia-oxidizing microorganisms (e.g., Nitrosomonas and Nitrosococcus) and the second step by nitrite-oxidizing microorganisms (e.g., Nitrobacter). Anammox is a biochemical process of oxidizing ammonium (NH4+) into dinitrogen gas (N2) using nitrite as an electron acceptor. It occurs in the anammoxosome, a membrane bound compartment inside the cytoplasm, of anammox bacteria (e.g., Planctomycetes).

Assimilatory nitrate reduction, nitrate => ammonia (module M00531, complete in this genome):
1) Nitrate <=> Nitrite. Nitrite + Acceptor + H2O <=> Nitrate + Reduced acceptor (R00798, EC 1.7.99.-). Catalysed by assimilatory nitrate reductase catalytic subunit: RLEG3_18235.
2) Nitrite => Ammonia. Ammonia + 3 NAD+ + 2 H2O <=> Nitrite + 3 NADH + 3 H+ (R00787, EC 1.7.1.4). Catalysed by nitrite reductase [NAD(P)H] small subunit: RLEG3_18240; nitrite reductase [NAD(P)H] large subunit: RLEG3_18245. Alternatively: Ammonia + 3 NADP+ + 2 H2O <=> Nitrite + 3 NADPH + 3 H+ (R00789, EC 1.7.1.4). Catalysed by nitrite reductase [NAD(P)H] small subunit: RLEG3_18240; nitrite reductase [NAD(P)H] large subunit: RLEG3_18245.

Further reactions:
* Nitrogen => Ammonia. 16 ATP + Nitrogen + 8 Reduced ferredoxin + 8 H+ + 16 H2O <=> 16 Orthophosphate + 16 ADP + 8 Oxidized ferredoxin + 2 Ammonia + Hydrogen (R05185, EC 1.18.6.1). Catalysed by nitrogenase molybdenum-iron protein alpha chain: RLEG3_02985; nitrogenase iron protein NifH: nifH (RLEG3_02990); nitrogenase molybdenum-iron protein beta chain: RLEG3_02980.
* Ammonia => L-Glutamine. ATP + L-Glutamate + Ammonia <=> ADP + Orthophosphate + L-Glutamine (R00253, EC 6.3.1.2). Catalysed by glutamine synthetase: RLEG3_05400, RLEG3_11870, RLEG3_15895, glnA (RLEG3_20155), RLEG3_25055, RLEG3_26135.
* L-Glutamate <=> Ammonia. L-Glutamate + NAD+ + H2O <=> 2-Oxoglutarate + Ammonia + NADH + H+ (R00243, EC 1.4.1.2). Catalysed by glutamate dehydrogenase: RLEG3_32155.
* L-Glutamate <=> Ammonia. L-Glutamate + NADP+ + H2O <=> 2-Oxoglutarate + Ammonia + NADPH + H+ (R00248, EC 1.4.1.13). Catalysed by glutamate synthase (NADPH) large chain: RLEG3_29130; glutamate synthase (NADPH) small chain: gltD (RLEG3_29125).
* L-Glutamine => L-Glutamate. 2 L-Glutamate + NADP+ <=> L-Glutamine + 2-Oxoglutarate + NADPH + H+ (R00114, EC 1.4.1.13). Catalysed by glutamate synthase (NADPH) large chain: RLEG3_29130; glutamate synthase (NADPH) small chain: gltD.
* CO2 => HCO3-. HCO3- + H+ <=> CO2 + H2O (R10092, EC 4.2.1.1). Catalysed by carbonic anhydrase: RLEG3_32145.
* 2-Nitropropane => Nitrite. Ethylnitronate + Oxygen + Reduced FMN <=> Acetaldehyde + Nitrite + FMN + H2O (R00025, EC 1.13.12.16). Catalysed by nitronate monooxygenase: RLEG3_03775, RLEG3_09505, RLEG3_09520, RLEG3_10835.
* Formamide => Ammonia + Formate. Formamide + H2O <=> Formate + Ammonia (R00524, EC 3.5.1.49). Catalysed by formamidase: amiF (RLEG3_02335).

Other genes on the map:
* RLEG3_02360: nitrate ABC transporter ATP-binding protein [K15578; EC 7.3.2.4]
* RLEG3_02365: bicarbonate ABC transporter permease [K15577]
* RLEG3_02370: Bicarbonate-binding protein CmpA [K15576]
* RLEG3_18250: major facilitator transporter [K02575]

Compounds on the reference map, across all species:
Oxygen; CO2; Ammonia; L-Glutamate; Formate; L-Glutamine; Nitrite; Carbamoyl phosphate; Hydroxylamine; Nitrate; HCO3-; Formamide; Nitric oxide; Nitrogen; Nitrile; Nitrous oxide; Cyanate; Carbamate; Hydrazine; Nitroalkane

Modules complete in this genome:
* Assimilatory nitrate reduction, nitrate => ammonia (M00531)
* Nitrogen fixation, nitrogen => ammonia (M00175)

Related pathways:
* Arginine biosynthesis; Alanine, aspartate and glutamate metabolism; Cyanoamino acid metabolism; Glyoxylate and dicarboxylate metabolism; Methane metabolism; Other carbon fixation pathways
